One subsystem of Bl_obeum_A2162 (cumbof/muODE), a genome-scale metabolic model of an organism or community that the file does not name: 13 reactions and 2 genes.

1. Adenosine:phosphate alpha-D-ribosyltransferase, EC 2.4.2.1
   Phosphate + Adenosine <-> Adenine + Ribose 1-phosphate  (cytosol)
   Genes: NZ_DS483518_1_75

2. Deoxyadenosine:orthophosphate ribosyltransferase, EC 2.4.2.1
   Phosphate + Deoxyadenosine <-> Adenine + deoxyribose-1-phosphate  (cytosol)
   Genes: NZ_DS483518_1_75

3. Deoxyguanosine:orthophosphate ribosyltransferase, EC 2.4.2.1
   Phosphate + Deoxyguanosine <-> Guanine + deoxyribose-1-phosphate  (cytosol)
   Genes: NZ_DS483518_1_75

4. guanosine:phosphate alpha-D-ribosyltransferase, EC 2.4.2.1
   Phosphate + Guanosine <-> Ribose 1-phosphate + Guanine  (cytosol)
   Genes: NZ_DS483518_1_75

5. D-Ribose 1,5-phosphomutase, EC 5.4.2.2
   Ribose 1-phosphate <-> ribose-5-phosphate  (cytosol)
   Genes: NZ_DS483518_1_244

6. inosine:phosphate alpha-D-ribosyltransferase, EC 2.4.2.1
   Phosphate + Inosine <-> Ribose 1-phosphate + HYXN  (cytosol)
   Genes: NZ_DS483518_1_75

7. Deoxyinosine:orthophosphate ribosyltransferase, EC 2.4.2.1
   Phosphate + Deoxyinosine <-> HYXN + deoxyribose-1-phosphate  (cytosol)
   Genes: NZ_DS483518_1_75

8. deoxyuridine:orthophosphate 2-deoxy-D-ribosyltransferase, EC 2.4.2.3, 2.4.2.2
   Phosphate + Deoxyuridine <-> Uracil + deoxyribose-1-phosphate  (cytosol)
   Genes: NZ_DS483518_1_75

9. purine-nucleoside:phosphate ribosyltransferase, EC 2.4.2.1
   Phosphate + Nebularine <-> Ribose 1-phosphate + Purine  (cytosol)
   Genes: NZ_DS483518_1_75

10. D-Ribose 1,5-phosphomutase, EC 5.4.2.2
   Ribose 1-phosphate <-> alpha-D-Ribose 5-phosphate  (cytosol)
   Genes: NZ_DS483518_1_244

11. N-Ribosylnicotinamide:orthophosphate ribosyltransferase, EC 2.4.2.1
   Phosphate + N-Ribosylnicotinamide -> H+ + Ribose 1-phosphate + Nicotinamide  (cytosol)
   Genes: NZ_DS483518_1_75

12. Nicotinate D-ribonucleoside:orthophosphate ribosyltransferase, EC 2.4.2.1
   Phosphate + Nicotinate D-ribonucleoside -> H+ + Ribose 1-phosphate + Niacin  (cytosol)
   Genes: NZ_DS483518_1_75

13. Xanthosine:orthophosphate ribosyltransferase, EC 2.4.2.1
   Phosphate + Xanthosine -> Ribose 1-phosphate + XAN  (cytosol)
   Genes: NZ_DS483518_1_75

Subsystem: purine ribonucleosides degradation